purine nucleobases degradation I (anaerobic) in an organism or community that the file does not name
Subsystem of filtered-Reactions.tbl (DriesClose/Validation-PaRMMoSaHN), a genome-scale metabolic model of an organism or community that the file does not name. It holds 3 reactions and 3 genes.

1. ATP:acetate phosphotransferase, EC 2.7.2.1
   ATP + Acetate ⇌ ADP + Acetylphosphate  (cytosol)
   Genes: BPNJPA_08635

2. 5,10-Methenyltetrahydrofolate 5-hydrolase(decyclizing), EC 3.5.4.9
   H2O + 5-10-Methenyltetrahydrofolate ⇌ H+ + 10-Formyltetrahydrofolate  (cytosol)
   Genes: BPNJPA_09025

3. Guanine aminohydrolase, EC 3.5.4.3
   H+ + H2O + Guanine → NH3 + XAN  (cytosol)
   Genes: BPNJPA_10805